# De Novo Triacylglycerol Biosynthesis TG(14:0/20:2(11Z,14Z)/22:5(4Z,7Z,10Z,13Z,16Z)) (SMP0088240, PW089259)

Organism: Rattus norvegicus
Category: Metabolite Pathway / Metabolic

## Steps
1. NADH + Dihydroxyacetone phosphate + Hydrogen Ion => NAD + Glycerol 3-phosphate; catalyst: Glycerol-3-phosphate dehydrogenase [NAD(+)], cytoplasmic (Gpd1l)
2. Tetradecanoyl-CoA + Glycerol 3-phosphate => Coenzyme A + LPA(14:0/0:0); catalyst: Glycerol-3-phosphate acyltransferase 2, mitochondrial (Gpat2)
3. Transport: LPA(14:0/0:0) [Mitochondrial Outer Membrane] => LPA(14:0/0:0) [Endoplasmic Reticulum Membrane]
4. LPA(14:0/0:0) + Eicosadienoyl-CoA => Coenzyme A + PA(14:0/20:2(11Z,14Z)); catalyst: 1-acylglycerol-3-phosphate O-acyltransferase 1
5. Water + PA(14:0/20:2(11Z,14Z)) => DG(14:0/20:2(11Z,14Z)/0:0) + Phosphate; catalyst: Lipin 2
6. Osbondoyl-CoA + DG(14:0/20:2(11Z,14Z)/0:0) => Coenzyme A + TG(14:0/20:2(11Z,14Z)/22:5(4Z,7Z,10Z,13Z,16Z)); catalyst: Diacylglycerol O-acyltransferase (Dgat1)

## Linked pathways
Glycolysis via Dihydroxyacetone phosphate

## Proteins
Glycerol-3-phosphate dehydrogenase [NAD(+)] (Gpd1l, D3ZAP9); Glycerol-3-phosphate acyltransferase 2, mitochondrial (Gpat2, D3ZI76); 1-acylglycerol-3-phosphate O-acyltransferase 1; Lipin 2; Diacylglycerol O-acyltransferase 1 (Dgat1, Q9ERM3)

## Metabolites
Coenzyme A; DG(14:0/20:2(11Z,14Z)/0:0); Dihydroxyacetone phosphate; Eicosadienoyl-CoA; Glycerol 3-phosphate; Hydrogen Ion; LPA(14:0/0:0); NAD; NADH; Osbondoyl-CoA; PA(14:0/20:2(11Z,14Z)); Phosphate; TG(14:0/20:2(11Z,14Z)/22:5(4Z,7Z,10Z,13Z,16Z)); Tetradecanoyl-CoA; Water

## Summary
A triglyceride (TG, triacylglycerol, TAG, or triacylglyceride) is an ester derived from glycerol and three fatty acids. Triglycerides are the main constituents of body fat in humans and other animals, as well as vegetable fat. They are also present in the blood to enable the bidirectional transference of adipose fat and blood glucose from the liver, and are a major component of human skin oils (Wikipedia). De novo biosynthesis of triglycerides is also known as the phosphatidic acid pathway, and it is mainly associated with the liver and adipose tissue. All membrane-localized enzymes are coloured dark green in the image. First, dihydroxyacetone phosphate (or glycerone phosphate) from glycolysis is used by the cytosolic enzyme glycerol-3-phosphate dehydrogenase [NAD(+)] to synthesize sn-glycerol 3-phosphate. Second, the mitochondrial outer membrane enzyme glycerol-3-phosphate acyltransferase esterifies an acyl-group to the sn-1 position of sn-glycerol 3-phosphate to form 1-acyl-sn-glycerol 3-phosphate (lysophosphatidic acid or LPA). The next three steps are localized to the endoplasmic reticulum membrane. The enzyme 1-acyl-sn-glycerol-3-phosphate acyltransferase converts LPA into phosphatidic acid (1,2-diacyl-sn-glycerol 3-phosphate) by esterifying an acyl-group to the sn-2 position of the glycerol backbone. Next, magnesium-dependent phosphatidate phosphatase catalyzes the conversion of phosphatidic acid into diacylglycerol. Last, the enzyme diacylglycerol O-acyltransferase synthesizes triacylglycerol from diacylglycerol and a fatty acyl-CoA.

## References
PMID 15057822, PMID 22673903